36874.15 (emmamglass/ProbioticsAndWomensHealth): Streptomycin biosynthesis
Organism: Porphyromonas cangingivalis
5 reactions and 8 genes.
The model file names no subsystems; reactions are grouped by the subsystem or pathway that their identifiers have in BiGG, VMH, KEGG or MetaCyc, so a group may be only a fragment of its pathway.
Identifiers like pcag:NCTC12856_00164 are KEGG genes, often of other species, which seem to stand in for this genome's matching genes.

reaction | equation | compartment | EC | gene rule | PMID
Hexokinase | D-Glucose + ATP <=> D-glucose-6-phosphate + ADP + H+ | cytosol | 2.7.1.1, 2.7.1.2 | pcag:NCTC12856_00164 or ocn:CUC15_11235 or myl:C3E77_01360 | -
Dttp:Alpha-D-Glucose-1-Phosphate Thymidylyltransferase | Glucose-1-phosphate + TTP <=> PPi + dTDPglucose | cytosol | 2.7.7.24 | pcag:NCTC12856_00332 or xyl:ET495_09035 | -
Dtdp-Glucose 4,6-Dehydratase | dTDPglucose => dTDP-4-oxo-6-deoxy-D-glucose + H2O | cytosol | 4.2.1.46 | pcag:NCTC12856_00738 | -
dTDP-4-dehydro-6-deoxy-D-glucose 3,5-epimerase | dTDP-4-oxo-6-deoxy-D-glucose <=> dTDP-4-oxo-L-rhamnose | cytosol | 5.1.3.13 | pcag:NCTC12856_01800 | -
Dtdp-4-Dehydrorhamnose Reductase | NADPH + dTDP-4-oxo-L-rhamnose + H+ <=> NADP + dTDP-rhamnose | cytosol | 1.1.1.133 | pcag:NCTC12856_00625 | -